A KEGG organism pathway
Organism: Sulfitobacter alexandrii (Prokaryotes > Bacteria > Alphaproteobacteria > Sulfitobacter)
Genes are placed on KEGG's reference pathway by orthology. The organism may not use every step.

Reaction sequence 1
(1) Pyruvate => (S)-2-Acetolactate. (S)-2-Acetolactate + CO2 <=> 2 Pyruvate (R00226, EC 2.2.1.6). Catalysed by acetolactate synthase I/II/III large subunit: BOO69_02875, BOO69_02950, BOO69_03000, BOO69_03610, BOO69_09775, BOO69_10960, BOO69_11815; acetolactate synthase I/III small subunit: BOO69_09780.
(2) (S)-2-Acetolactate <=> 3-Hydroxy-3-methyl-2-oxobutanoic acid (R05071, EC 1.1.1.86). Catalysed by ketol-acid reductoisomerase: BOO69_06020.
(3) 3-Hydroxy-3-methyl-2-oxobutanoic acid => (R)-2,3-Dihydroxy-3-methylbutanoate. (R)-2,3-Dihydroxy-3-methylbutanoate + NADP+ <=> 3-Hydroxy-3-methyl-2-oxobutanoic acid + NADPH + H+ (R04440, EC 1.1.1.86). Catalysed by ketol-acid reductoisomerase: BOO69_06020.
- Alternative to steps 2-3: (S)-2-Acetolactate => (R)-2,3-Dihydroxy-3-methylbutanoate. (R)-2,3-Dihydroxy-3-methylbutanoate + NADP+ <=> (S)-2-Acetolactate + NADPH + H+ (R04439, EC 1.1.1.86). Catalysed by ketol-acid reductoisomerase: BOO69_06020.
(4) (R)-2,3-Dihydroxy-3-methylbutanoate => 3-Methyl-2-oxobutanoic acid. (R)-2,3-Dihydroxy-3-methylbutanoate <=> 3-Methyl-2-oxobutanoic acid + H2O (R04441, EC 4.2.1.9). Catalysed by dihydroxy-acid dehydratase: BOO69_16980.
(5) 3-Methyl-2-oxobutanoic acid <=> L-Valine. L-Valine + 2-Oxoglutarate <=> 3-Methyl-2-oxobutanoic acid + L-Glutamate (R01214, EC 2.6.1.42). Catalysed by branched-chain amino acid aminotransferase: BOO69_00510, BOO69_13510, BOO69_14690.
(6) New starting compound: 2-Oxobutanoate => (S)-2-Aceto-2-hydroxybutanoate. Pyruvate + 2-Oxobutanoate <=> (S)-2-Aceto-2-hydroxybutanoate + CO2 (R08648, EC 2.2.1.6). Catalysed by acetolactate synthase I/II/III large subunit: BOO69_02875, BOO69_02950, BOO69_03000, BOO69_03610, BOO69_09775, BOO69_10960, BOO69_11815; acetolactate synthase I/III small subunit: BOO69_09780.
(7) (S)-2-Aceto-2-hydroxybutanoate <=> (R)-3-Hydroxy-3-methyl-2-oxopentanoate (R05069, EC 1.1.1.86). Catalysed by ketol-acid reductoisomerase: BOO69_06020.
(8) (R)-3-Hydroxy-3-methyl-2-oxopentanoate => (R)-2,3-Dihydroxy-3-methylpentanoate. (R)-2,3-Dihydroxy-3-methylpentanoate + NADP+ <=> (R)-3-Hydroxy-3-methyl-2-oxopentanoate + NADPH + H+ (R05068, EC 1.1.1.86). Catalysed by ketol-acid reductoisomerase: BOO69_06020.
(9) (R)-2,3-Dihydroxy-3-methylpentanoate => (S)-3-Methyl-2-oxopentanoic acid. (R)-2,3-Dihydroxy-3-methylpentanoate <=> (S)-3-Methyl-2-oxopentanoic acid + H2O (R05070, EC 4.2.1.9). Catalysed by dihydroxy-acid dehydratase: BOO69_16980.
(10) (S)-3-Methyl-2-oxopentanoic acid <=> L-Isoleucine. L-Isoleucine + 2-Oxoglutarate <=> (S)-3-Methyl-2-oxopentanoic acid + L-Glutamate (R02199, EC 2.6.1.42). Catalysed by branched-chain amino acid aminotransferase: BOO69_00510, BOO69_13510, BOO69_14690.

Reaction sequence 2
(1) Oxaloacetate + Acetyl-CoA => Citrate. Citrate + CoA <=> Acetyl-CoA + H2O + Oxaloacetate (R00351, EC 2.3.3.1). Catalysed by citrate synthase: BOO69_06880, BOO69_21485, BOO69_21620.
(2) Citrate => Isocitrate. Citrate <=> cis-Aconitate + H2O (R01325, EC 4.2.1.3). Catalysed by aconitate hydratase: BOO69_11465. Then: Isocitrate <=> cis-Aconitate + H2O (R01900, EC 4.2.1.3). Catalysed by aconitate hydratase: BOO69_11465. Alternatively: Citrate <=> Isocitrate (R01324, EC 4.2.1.3). Catalysed by aconitate hydratase: BOO69_11465.
(3) Isocitrate => 2-Oxoglutarate. Isocitrate + NADP+ <=> Oxalosuccinate + NADPH + H+ (R01899, EC 1.1.1.42). Catalysed by isocitrate dehydrogenase: BOO69_08075. Then: Oxalosuccinate <=> 2-Oxoglutarate + CO2 (R00268, EC 1.1.1.42). Catalysed by isocitrate dehydrogenase: BOO69_08075. Alternatively: Isocitrate + NADP+ <=> 2-Oxoglutarate + CO2 + NADPH + H+ (R00267, EC 1.1.1.42). Catalysed by isocitrate dehydrogenase: BOO69_08075.

Reaction sequence 3
(1) L-Glutamate => N-Acetyl-L-glutamate. Acetyl-CoA + L-Glutamate <=> CoA + N-Acetyl-L-glutamate (R00259, EC 2.3.1.1). Catalysed by glutamate N-acetyltransferase / amino-acid N-acetyltransferase: BOO69_18370; N-acetylglutamate synthase: BOO69_01120.
(2) N-Acetyl-L-glutamate => N-Acetyl-L-glutamate 5-phosphate. ATP + N-Acetyl-L-glutamate <=> ADP + N-Acetyl-L-glutamate 5-phosphate (R02649, EC 2.7.2.8). Catalysed by acetylglutamate kinase: BOO69_02190.
(3) N-Acetyl-L-glutamate 5-phosphate => N-Acetyl-L-glutamate 5-semialdehyde. N-Acetyl-L-glutamate 5-semialdehyde + Orthophosphate + NADP+ <=> N-Acetyl-L-glutamate 5-phosphate + NADPH + H+ (R03443, EC 1.2.1.38). Catalysed by N-acetyl-gamma-glutamyl-phosphate reductase: BOO69_06835.
(4) N-Acetyl-L-glutamate 5-semialdehyde => N-Acetylornithine. N-Acetylornithine + 2-Oxoglutarate <=> N-Acetyl-L-glutamate 5-semialdehyde + L-Glutamate (R02283, EC 2.6.1.11). Catalysed by acetylornithine/N-succinyldiaminopimelate aminotransferase: BOO69_03625.
(5) N-Acetylornithine => L-Ornithine. N-Acetylornithine + H2O <=> Acetate + L-Ornithine (R00669, EC 3.5.1.16). Catalysed by acetylornithine deacetylase: BOO69_06450. Alternatively: N-Acetylornithine + L-Glutamate <=> L-Ornithine + N-Acetyl-L-glutamate (R02282, EC 2.3.1.35). Catalysed by glutamate N-acetyltransferase / amino-acid N-acetyltransferase: BOO69_18370.

Reaction sequence 4
(1) 3-Methyl-2-oxobutanoic acid + Acetyl-CoA => alpha-Isopropylmalate. alpha-Isopropylmalate + CoA <=> Acetyl-CoA + 3-Methyl-2-oxobutanoic acid + H2O (R01213, EC 2.3.3.13). Catalysed by 2-isopropylmalate synthase: BOO69_10315, BOO69_15545.
(2) alpha-Isopropylmalate => (2R,3S)-3-Isopropylmalate. alpha-Isopropylmalate <=> 2-Isopropylmaleate + H2O (R03968, EC 4.2.1.33). Catalysed by 3-isopropylmalate/(R)-2-methylmalate dehydratase large subunit: BOO69_00835, BOO69_02925; 3-isopropylmalate/(R)-2-methylmalate dehydratase small subunit: BOO69_00825. Then: (2R,3S)-3-Isopropylmalate <=> 2-Isopropylmaleate + H2O (R04001, EC 4.2.1.33). Catalysed by 3-isopropylmalate/(R)-2-methylmalate dehydratase large subunit: BOO69_00835, BOO69_02925; 3-isopropylmalate/(R)-2-methylmalate dehydratase small subunit: BOO69_00825.
(3) (2R,3S)-3-Isopropylmalate => 4-Methyl-2-oxopentanoate. (2R,3S)-3-Isopropylmalate + NAD+ <=> (2S)-2-Isopropyl-3-oxosuccinate + NADH + H+ (R04426, EC 1.1.1.85). Catalysed by 3-isopropylmalate dehydrogenase: BOO69_00810. Then: 4-Methyl-2-oxopentanoate + CO2 <=> (2S)-2-Isopropyl-3-oxosuccinate (R01652). Non-enzymatic.

Reaction sequence 5
(1) L-Aspartate => 4-Phospho-L-aspartate. ATP + L-Aspartate <=> ADP + 4-Phospho-L-aspartate (R00480, EC 2.7.2.4). Catalysed by aspartate kinase: BOO69_12710, BOO69_14425.
(2) 4-Phospho-L-aspartate => L-Aspartate 4-semialdehyde. L-Aspartate 4-semialdehyde + Orthophosphate + NADP+ <=> 4-Phospho-L-aspartate + NADPH + H+ (R02291, EC 1.2.1.11). Catalysed by aspartate-semialdehyde dehydrogenase: BOO69_16850.
(3) L-Aspartate 4-semialdehyde => L-2,4-Diaminobutanoate. L-Glutamate + L-Aspartate 4-semialdehyde <=> 2-Oxoglutarate + L-2,4-Diaminobutanoate (R06977, EC 2.6.1.76). Catalysed by diaminobutyrate-2-oxoglutarate transaminase: BOO69_14415.
(4) L-2,4-Diaminobutanoate => N(gamma)-Acetyldiaminobutyrate. L-2,4-Diaminobutanoate + Acetyl-CoA <=> N(gamma)-Acetyldiaminobutyrate + CoA (R06978, EC 2.3.1.178). Catalysed by L-2,4-diaminobutyric acid acetyltransferase: BOO69_14410.
(5) N(gamma)-Acetyldiaminobutyrate => Ectoine. N(gamma)-Acetyldiaminobutyrate <=> H2O + Ectoine (R06979, EC 4.2.1.108). Catalysed by L-ectoine synthase: BOO69_14420.

Reaction sequence 6 (genes listed for only part of it)
(1) Pyruvate => (R)-2-Methylmalate. Reaction R07399. No gene is listed for this step.
(2) (R)-2-Methylmalate => 2-Methylmaleate. (R)-2-Methylmalate <=> 2-Methylmaleate + H2O (R03896, EC 4.2.1.35). Catalysed by 3-isopropylmalate/(R)-2-methylmalate dehydratase large subunit: BOO69_00835, BOO69_02925; 3-isopropylmalate/(R)-2-methylmalate dehydratase small subunit: BOO69_00825.
(3) 2-Methylmaleate => D-erythro-3-Methylmalate. 2-Methylmaleate + H2O <=> D-erythro-3-Methylmalate (R03898, EC 4.2.1.35). Catalysed by 3-isopropylmalate/(R)-2-methylmalate dehydratase large subunit: BOO69_00835, BOO69_02925; 3-isopropylmalate/(R)-2-methylmalate dehydratase small subunit: BOO69_00825.
(4) D-erythro-3-Methylmalate => 2-Oxobutanoate. 2-Oxobutanoate + CO2 + NADH + H+ <=> D-erythro-3-Methylmalate + NAD+ (R00994, EC 1.1.1.85). Catalysed by 3-isopropylmalate dehydrogenase: BOO69_00810.

Further reactions
- Links 2-Oxoglutarate + L-Phenylalanine and L-Glutamate + Phenylpyruvate. L-Phenylalanine + 2-Oxoglutarate <=> Phenylpyruvate + L-Glutamate (R00694, EC 2.6.1.1). Catalysed by aspartate aminotransferase: BOO69_05335, BOO69_17310, BOO69_18100; aspartate aminotransferase: BOO69_01015.
- Links 2-Oxoglutarate + L-Tyrosine and L-Glutamate + 3-(4-Hydroxyphenyl)pyruvate. L-Tyrosine + 2-Oxoglutarate <=> 3-(4-Hydroxyphenyl)pyruvate + L-Glutamate (R00734, EC 2.6.1.1). Catalysed by aspartate aminotransferase: BOO69_05335, BOO69_17310, BOO69_18100; aspartate aminotransferase: BOO69_01015.
- 2-Oxoglutarate => Succinyl-CoA. 2-Oxoglutarate + CoA + NAD+ <=> Succinyl-CoA + CO2 + NADH + H+ (R08549, EC 1.2.1.105). Catalysed by 2-oxoglutarate dehydrogenase E1 component: BOO69_13750; dihydrolipoyl dehydrogenase: BOO69_10485, BOO69_13775; 2-oxoglutarate dehydrogenase E2 component (dihydrolipoamide succinyltransferase): BOO69_13755.
- 2-Oxoadipate => Glutaryl-CoA. 2-Oxoadipate + CoA + NAD+ <=> Glutaryl-CoA + CO2 + NADH + H+ (R01933, EC 1.2.1.-). Catalysed by dihydrolipoyl dehydrogenase: BOO69_10485, BOO69_13775; 2-oxoglutarate dehydrogenase E2 component (dihydrolipoamide succinyltransferase): BOO69_13755.
- Pyruvate => Acetyl-CoA. Pyruvate + CoA + NAD+ <=> Acetyl-CoA + CO2 + NADH + H+ (R00209, EC 1.2.1.104). Catalysed by pyruvate dehydrogenase E1 component subunit alpha: BOO69_10555; pyruvate dehydrogenase E1 component subunit beta: BOO69_10560; pyruvate dehydrogenase E1 component: BOO69_02795; dihydrolipoyl dehydrogenase: BOO69_10485, BOO69_13775; pyruvate dehydrogenase E2 component (dihydrolipoyllysine-residue acetyltransferase): BOO69_10570.
- 3-Methyl-2-oxobutanoic acid => 2-Methylpropanoyl-CoA. 3-Methyl-2-oxobutanoic acid + CoA + NAD+ <=> 2-Methylpropanoyl-CoA + CO2 + NADH + H+ (R01210, EC 1.2.1.25). Catalysed by dihydrolipoyl dehydrogenase: BOO69_10485, BOO69_13775.
- 2-Oxobutanoate <=> (S)-2-Aminobutanoate. (S)-2-Aminobutanoate + 2-Oxoglutarate <=> 2-Oxobutanoate + L-Glutamate (R10991, EC 2.6.1.42). Catalysed by branched-chain amino acid aminotransferase: BOO69_00510, BOO69_13510, BOO69_14690.
- (S)-3-Methyl-2-oxopentanoic acid => (S)-2-Methylbutanoyl-CoA. (S)-3-Methyl-2-oxopentanoic acid + CoA + NAD+ <=> (S)-2-Methylbutanoyl-CoA + CO2 + NADH + H+ (R03171, EC 1.2.1.25). Catalysed by dihydrolipoyl dehydrogenase: BOO69_10485, BOO69_13775.
- Oxaloacetate <=> L-Aspartate. L-Aspartate + 2-Oxoglutarate <=> Oxaloacetate + L-Glutamate (R00355, EC 2.6.1.1). Catalysed by aspartate aminotransferase: BOO69_05335, BOO69_17310, BOO69_18100; aspartate aminotransferase: BOO69_01015.
- alpha-Isopropylmalate => (2R,3S)-3-Isopropylmalate. (2R,3S)-3-Isopropylmalate <=> alpha-Isopropylmalate (R10170, EC 4.2.1.33). Catalysed by 3-isopropylmalate/(R)-2-methylmalate dehydratase large subunit: BOO69_00835, BOO69_02925; 3-isopropylmalate/(R)-2-methylmalate dehydratase small subunit: BOO69_00825.
- (2R,3S)-3-Isopropylmalate => 4-Methyl-2-oxopentanoate. (2R,3S)-3-Isopropylmalate + NAD+ <=> 4-Methyl-2-oxopentanoate + CO2 + NADH + H+ (R10052, EC 1.1.1.85). Catalysed by 3-isopropylmalate dehydrogenase: BOO69_00810.
- 4-Methyl-2-oxopentanoate <=> L-Leucine. L-Leucine + 2-Oxoglutarate <=> 4-Methyl-2-oxopentanoate + L-Glutamate (R01090, EC 2.6.1.42). Catalysed by branched-chain amino acid aminotransferase: BOO69_00510, BOO69_13510, BOO69_14690.
- 4-Methyl-2-oxopentanoate => 3-Methylbutanoyl-CoA. 4-Methyl-2-oxopentanoate + CoA + NAD+ <=> 3-Methylbutanoyl-CoA + CO2 + NADH + H+ (R01651, EC 1.2.1.25). Catalysed by dihydrolipoyl dehydrogenase: BOO69_10485, BOO69_13775.
- L-Alanine <=> Pyruvate. L-Alanine + Glyoxylate <=> Pyruvate + Glycine (R00369, EC 2.6.1.44). Catalysed by alanine-glyoxylate transaminase / serine-glyoxylate transaminase / serine-pyruvate transaminase: BOO69_12570.
- 2-(2'-Methylthio)ethylmalic acid <=> 3-(2'-Methylthio)ethylmalic acid (R08620, EC 4.2.1.170). Catalysed by 3-isopropylmalate/(R)-2-methylmalate dehydratase large subunit: BOO69_00835, BOO69_02925.
- Links 2-Oxo-5-methylthiopentanoic acid and Homomethionine. 2-Oxo-5-methylthiopentanoic acid + L-Amino acid <=> Homomethionine + 2-Oxo acid (R08622, EC 2.6.1.-). Catalysed by branched-chain amino acid aminotransferase: BOO69_00510, BOO69_13510, BOO69_14690.
- 2-(3'-Methylthio)propylmalic acid <=> 3-(3'-Methylthio)propylmalic acid (R08624, EC 4.2.1.170). Catalysed by 3-isopropylmalate/(R)-2-methylmalate dehydratase large subunit: BOO69_00835, BOO69_02925.
- Links 2-Oxo-6-methylthiohexanoic acid and Dihomomethionine. 2-Oxo-6-methylthiohexanoic acid + L-Amino acid <=> Dihomomethionine + 2-Oxo acid (R08626, EC 2.6.1.-). Catalysed by branched-chain amino acid aminotransferase: BOO69_00510, BOO69_13510, BOO69_14690.
- 2-(4'-Methylthio)butylmalic acid <=> 3-(4'-Methylthio)butylmalic acid (R08628, EC 4.2.1.170). Catalysed by 3-isopropylmalate/(R)-2-methylmalate dehydratase large subunit: BOO69_00835, BOO69_02925.
- 2-(5'-Methylthio)pentylmalic acid <=> 3-(5'-Methylthio)pentylmalic acid (R08634, EC 4.2.1.170). Catalysed by 3-isopropylmalate/(R)-2-methylmalate dehydratase large subunit: BOO69_00835, BOO69_02925.
- 2-(6'-Methylthio)hexylmalic acid <=> 3-(6'-Methylthio)hexylmalic acid (R08641, EC 4.2.1.170). Catalysed by 3-isopropylmalate/(R)-2-methylmalate dehydratase large subunit: BOO69_00835, BOO69_02925.
- 2-(7'-Methylthio)heptylmalic acid <=> 3-(7'-Methylthio)heptylmalic acid (R08645, EC 4.2.1.170). Catalysed by 3-isopropylmalate/(R)-2-methylmalate dehydratase large subunit: BOO69_00835, BOO69_02925.

This pathway is 2-Oxocarboxylic acid metabolism - Sulfitobacter alexandrii.
KEGG pathway suam01210
Class: Pathway map

Modules complete in this genome
- Valine/isoleucine biosynthesis, pyruvate => valine / 2-oxobutanoate => isoleucine (M00019)
- Ornithine biosynthesis, glutamate => ornithine (M00028)
- Ectoine biosynthesis, aspartate => ectoine (M00033)
- Citrate cycle, first carbon oxidation, oxaloacetate => 2-oxoglutarate (M00010)
- Citrate cycle, second carbon oxidation, 2-oxoglutarate => oxaloacetate (M00011)
- Leucine biosynthesis, 2-oxoisovalerate => 2-oxoisocaproate (M00432)
- Pyruvate oxidation, pyruvate => acetyl-CoA (M00307)
